One subsystem of blankName (saracardoso/Metabolic_Models), a genome-scale metabolic model of Homo sapiens: 61 reactions and 39 genes.

reaction | equation | compartment | EC | gene rule | PMID
MAR01305 | arachidonate + 2 O2 → prostaglandin G2 | endoplasmic reticulum | 1.14.99.1 | PTGS2 or PTGS1 | 4521806, 4776443 Closed in the default model.
MAR01307 | 2 H+ + prostaglandin G2 → H2O + prostaglandin H2 | endoplasmic reticulum | 1.14.99.1 | PTGS2 or PTGS1 | 4514999 Closed in the default model.
MAR01308 | prostaglandin H2 → prostaglandin I2 | endoplasmic reticulum | 5.3.99.4 | PTGIS | 15115769 Closed in the default model.
MAR01313 | prostaglandin H2 → thromboxane A2 | endoplasmic reticulum | 5.3.99.5 | TBXAS1 | 7925341, 11465543 Closed in the default model.
MAR01315 | H2O + thromboxane A2 → thromboxane B2 | endoplasmic reticulum | - | - | - Closed in the default model.
MAR01310 | 6-oxo-prostaglandin F1alpha → H2O + prostaglandin I2 | endoplasmic reticulum | - | - | 10534257 Closed in the default model.
NAD Dependent 11-Hydroxythromboxane B2 Dehydrogenase | 11-dehydro-thromboxane B2 + H+ + NADH ⇌ NAD+ + thromboxane B2 | cytosol | - | - | -
MAR01319 | 6-oxo-prostaglandin E1 + H+ + NADH ⇌ 6-oxo-prostaglandin F1alpha + NAD+ | cytosol | - | - | -
MAR01318 | 6-oxo-prostaglandin F1alpha → H2O + prostaglandin I2 | cytosol | - | - | - Closed in the default model.
MAR01320 | 6-oxo-prostaglandin F1alpha + 2 H+ + 2 NADH ⇌ H2O + 2 NAD+ + prostaglandin F1alpha | cytosol | - | - | -
MAR01321 | H2O + prostaglandin A2 ⇌ prostaglandin E2 | cytosol | 4.2.1.- | RPP14 or SCARF2 | 10200320, 234423
MAR01324 | H2O + prostaglandin B2 ⇌ prostaglandin E2 | cytosol | - | - | 11447235
MAR01341 | H2O + prostaglandin-PGE2-glyceryl ester ⇌ glycerol + H+ + prostaglandin E2 | cytosol | 3.1.-.- | - | 11447235
MAR01342 | H2O + prostaglandin-PGE2-1-glyceryl ester ⇌ glycerol + H+ + prostaglandin E2 | cytosol | 3.1.-.- | - | 11447235
MAR01343 | H2O + prostaglandin-PGE2-3-glyceryl ester ⇌ glycerol + H+ + prostaglandin E2 | cytosol | 3.1.-.- | - | 11447235
MAR01347 | 2-arachidonoylglycerol + H2O ⇌ arachidonate + glycerol + H+ | cytosol | 3.5.1.99 | FAAH | 12023533, 11585048
MAR01346 | arachidonate + ethanolamine → anandamide + H2O | cytosol | 3.5.1.99 | FAAH | 11585048, 12023533, 12060782, 11585048
MAR01364 | arachidonate + O2- → 12-peroxy-(5Z,8Z,10E,14Z)-eicosatetraenoate + H+ | cytosol | - | - | 2123555 Closed in the default model.
MAR01365 | 12-peroxy-(5Z,8Z,10E,14Z)-eicosatetraenoate + ascorbate + O2 → 11,15-cyclo-12,14-cycloperoxy-8-hydroperoxy-(5Z,9E)-eicosadienoate + monodehydroascorbate | cytosol | - | - | 2123555
MAR01366 | 11,15-cyclo-12,14-cycloperoxy-8-hydroperoxy-(5Z,9E)-eicosadienoate + 4 H+ ⇌ 11,15-cyclo-8,12,14-trihydroxy-(5Z,9E)-eicosadienoic acid + H2O | cytosol | - | - | 2123555
MAR01322 | prostaglandin A2 → prostaglandin C2 | cytosol | 5.3.-.- | - | 234423 Closed in the default model.
MAR01323 | prostaglandin B2 → prostaglandin C2 | cytosol | 5.3.3.9 | - | 234423 Closed in the default model.
MAR01328 | 15-keto-prostaglandin F2alpha + H+ + NADH ⇌ NAD+ + prostaglandin F2alpha | cytosol | - | - | -
MAR01325 | NAD+ + prostaglandin F2alpha → H+ + NADH + prostaglandin H2 | cytosol | 1.1.1.188 | AKR1C3 | -
MAR01312 | prostaglandin H2 → prostaglandin E2 | cytosol | 5.3.99.3 | PTGES3 or PTGES2 or PTGES | 10922363
MAR01330 | prostaglandin H2 → prostaglandin D2 | cytosol | 5.3.99.2 | PTGDS or HPGDS | - Closed in the default model.
MAR01329 | H+ + NADPH + prostaglandin D2 ⇌ NADP+ + prostaglandin F2alpha | cytosol | 1.1.1.188 | AKR1C3 | -
MAR01326 | NADP+ + prostaglandin F2alpha → H+ + NADPH + prostaglandin H2 | cytosol | 1.1.1.188 | AKR1C3 | 12543809, 7948008
MAR01339 | 12(S)-HHT + H+ + malonic-dialdehyde ⇌ prostaglandin H2 | cytosol | 5.3.99.5 | TBXAS1 | 6812567, 6440597, 11097184, 6440597
MAR01327 | NADP+ + prostaglandin F2alpha → H+ + NADPH + prostaglandin E2 | cytosol | 1.1.1.184, 1.1.1.189 | DHRS4 or CBR1 or CBR3 or AKR1C3 | - Closed in the default model.
MAR01332 | H2O + prostaglandin J2 ⇌ prostaglandin D2 | cytosol | - | - | 9755286, 10200320, 10200320, 11786541, 8521498, 8521498, 11786541
MAR01334 | 15-deoxy-PGD2 + H2O ⇌ prostaglandin D2 | cytosol | - | - | 8521498, 11786541
MAR01336 | 15-dehydro-prostaglandin D2 + H+ + NADPH ⇌ NADP+ + prostaglandin D2 | cytosol | - | - | -
MAR01338 | 15-deoxy-delta-12,14-PGD2 + H2O ⇌ prostaglandin D2 | cytosol | - | - | -
MAR01383 | 9-deoxy-delta12-PGD2 + H2O ⇌ 2 H+ + prostaglandin D2 | cytosol | - | - | 9755286
MAR01333 | H2O + prostaglandin J2 ⇌ prostaglandin D2 | endoplasmic reticulum | - | - | 9755286, 10200320, 10200320, 11786541, 8521498, 8521498, 11786541
MAR01335 | delta-12-prostaglandin J2 + H2O → prostaglandin D2 | endoplasmic reticulum | - | - | 9755286 Closed in the default model.
MAR01337 | 13,14-dihydro-15-keto-PGD2 ⇌ 15-dehydro-prostaglandin D2 + 2 H+ | cytosol | - | - | -
MAR01344 | 15-oxo-prostaglandin E2-glyceryl ester + H+ + NADPH ⇌ NADP+ + prostaglandin-PGE2-glyceryl ester | cytosol | 1.1.1.141 | HPGD | -
MAR01345 | H2O + prostaglandin-PGB2-glyceryl ester ⇌ prostaglandin-PGE2-glyceryl ester | cytosol | - | - | 11447235
MAR01350 | 2-arachidonoylglycerol + O2 → 12-hydroperoxyeicosatetraenoate-glyceryl-ester | cytosol | 1.14.99.1 | PTGS2 or PTGS1 | 12244105
MAR01370 | GSH + prostaglandin A2 ⇌ S-(PGA2)-glutathione | cytosol | 2.5.1.18 | MGST1 or GSTO2 or GSTP1 or MGST2 or GSTT2 or GSTZ1 or GSTT2B or GSTM1 or GSTM5 or GSTM3 or MGST3 or PTGES or GSTO1 or HPGDS or GSTM4 or GSTA4 or GSTA3 or GSTA5 or GSTK1 or GSTM2 or GSTA1 or GSTA2 | 9755286
MAR01374 | 15-deoxy-delta-12,14-PGJ2 + H2O ⇌ delta-12-prostaglandin J2 | cytosol | - | - | -
MAR01373 | delta-12-prostaglandin J2 ⇌ prostaglandin J2 | cytosol | - | - | -
MAR01367 | GSH + prostaglandin J2 ⇌ S-(PGJ2)-glutathione | cytosol | 1.1.1.188, 2.5.1.18 | MGST1 or GSTO2 or GSTP1 or MGST2 or GSTT2 or GSTZ1 or GSTT2B or GSTM1 or GSTM5 or GSTM3 or MGST3 or PTGES or GSTO1 or HPGDS or GSTM4 or GSTA4 or GSTA3 or GSTA5 or AKR1C3 or GSTK1 or GSTM2 or GSTA1 or GSTA2 | 9755286, 9755286
MAR01379 | delta-12-prostaglandin J2 + GSH ⇌ S-(9-deoxy-delta9,12-PGD2)-glutathione | cytosol | 2.5.1.18 | MGST1 or GSTO2 or GSTP1 or MGST2 or GSTT2 or GSTZ1 or GSTT2B or GSTM1 or GSTM5 or GSTM3 or MGST3 or PTGES or GSTO1 or HPGDS or GSTM4 or GSTA4 or GSTA3 or GSTA5 or GSTK1 or GSTM2 or GSTA1 or GSTA2 | 9755286
MAR01382 | H+ + NADPH + S-(9-deoxy-delta9,12-PGD2)-glutathione ⇌ NADP+ + S-(11-OH-9-deoxy-delta9,12-PGD2)-glutathione | cytosol | 1.1.1.188 | AKR1C3 | 9755286
MAR01375 | 15-deoxy-prostaglandin J2 + H2O → prostaglandin J2 | cytosol | - | - | 10200320, 8521498, 11786541 Closed in the default model.
MAR01376 | 15-deoxy-prostaglandin J2 + H2O → delta-12-prostaglandin J2 | cytosol | - | - | 11786541, 8521498, 11786541, 8521498 Closed in the default model.
MAR01384 | 9-deoxy-delta12-PGD2 + GSH ⇌ S-(9-deoxy-delta12-PGD2)-glutathione | cytosol | 2.5.1.18 | MGST1 or GSTO2 or GSTP1 or MGST2 or GSTT2 or GSTZ1 or GSTT2B or GSTM1 or GSTM5 or GSTM3 or MGST3 or PTGES or GSTO1 or HPGDS or GSTM4 or GSTA4 or GSTA3 or GSTA5 or GSTK1 or GSTM2 or GSTA1 or GSTA2 | 9755286
MAR01387 | H+ + NADPH + S-(9-deoxy-delta12-PGD2)-glutathione ⇌ NADP+ + S-(11-hydroxy-9-deoxy-delta12-PGD2)-glutathione | cytosol | 1.1.1.188 | AKR1C3 | 9755286
MAR01388 | dihomo-gamma-linolenate + O2 → 15-HpETrE | cytosol | 1.13.11.33 | ALOX15 or ALOX15B | -
MAR01389 | 15(S)-HETrE + H2O ⇌ 15-HpETrE + 2 H+ | cytosol | - | - | 10617998, 1329675
MAR01390 | dihomo-gamma-linolenate + 2 O2 → prostaglandin G1 | cytosol | 1.14.99.1 | PTGS2 or PTGS1 | 9115911, 9732298 Closed in the default model.
MAR01391 | dihomo-gamma-linolenate + 2 O2 → prostaglandin G1 | endoplasmic reticulum | 1.14.99.1 | PTGS2 or PTGS1 | 9115911, 9732298
MAR01393 | 2 H+ + prostaglandin G1 ⇌ H2O + prostaglandin H1 | endoplasmic reticulum | 1.14.99.1 | PTGS2 or PTGS1 | -
MAR01395 | H2O + prostaglandin A1 ⇌ prostaglandin E1 | cytosol | 4.2.1.- | RPP14 or SCARF2 | 234423
MAR01394 | prostaglandin E1 → prostaglandin H1 | cytosol | 5.3.99.3 | PTGES3 or PTGES2 or PTGES | 9732298, 9115911 Closed in the default model.
MAR01398 | GSH + prostaglandin A1 ⇌ S-(PGA1)-glutathione | cytosol | 2.5.1.18 | MGST1 or GSTO2 or GSTP1 or MGST2 or GSTT2 or GSTZ1 or GSTT2B or GSTM1 or GSTM5 or GSTM3 or MGST3 or PTGES or GSTO1 or HPGDS or GSTM4 or GSTA4 or GSTA3 or GSTA5 or GSTK1 or GSTM2 or GSTA1 or GSTA2 | 9755286
MAR01401 | prostaglandin A1 → prostaglandin C1 | cytosol | 5.3.3.9 | - | 234423 Closed in the default model.
MAR01402 | prostaglandin B1 → prostaglandin C1 | cytosol | 5.3.3.9 | - | 234423 Closed in the default model.

Subsystem: Prostaglandin biosynthesis